209053.3 (emmamglass/ProbioticsAndWomensHealth): Folate biosynthesis
Organism: Capnocytophaga sp. ChDC OS43
13 reactions and 9 genes.
The model file names no subsystems; reactions are grouped by the subsystem or pathway that their identifiers have in BiGG, VMH, KEGG or MetaCyc, so a group may be only a fragment of its pathway.
Gene identifiers with a prefix, such as lhg:JMUB5056_0323, appear to be sequence matches in KEGG and can belong to other species.

reaction | equation | compartment | EC | gene rule | PMID
rxn00302_c: Gtp 8,9-Hydrolase | GTP + H2O => Formamidopyrimidine nucleoside triphosphate + H+ | cytosol | 3.5.4.16 | lhg:JMUB5056_0323 or capn:CBG49_09100 | -
rxn03419_c: Formamidopyrimidine Nucleoside Triphosphate Amidohydrolase | H2O + Formamidopyrimidine nucleoside triphosphate <=> Formate + 2,5-Diaminopyrimidine nucleoside triphosphate + H+ | cytosol | 3.5.4.16 | lhg:JMUB5056_0323 or capn:CBG49_09100 | -
rxn03421_c: 2,5-Diaminopyrimidine Nucleoside Triphosphate Mutase | 2,5-Diaminopyrimidine nucleoside triphosphate <=> 2,5-Diamino-6-(5'-triphosphoryl-3',4'-trihydroxy-2'-oxopentyl)- amino-4-oxopyrimidine | cytosol | 3.5.4.16 | lhg:JMUB5056_0323 or capn:CBG49_09100 | -
rxn03174_c: 2-Amino-4-Hydroxy-6-(Erythro-1,2,3-Trihydroxypropyl) Dihydropteridine Triphosphate Hydrolase | 2,5-Diamino-6-(5'-triphosphoryl-3',4'-trihydroxy-2'-oxopentyl)- amino-4-oxopyrimidine => H2O + 7,8-Dihydroneopterin 3'-triphosphate | cytosol | 3.5.4.16 | lhg:JMUB5056_0323 or capn:CBG49_09100 | -
rxn02986_c: 2-Amino-4-Hydroxy-6-(Erythro-1,2,3-Trihydroxypropyl) Dihydropteridine Triphosphate Lyase | 7,8-Dihydroneopterin 3'-triphosphate <=> Triphosphate + 6-Pyruvoyltetrahydropterin | cytosol | 4.2.3.12 | capn:CBG49_03105 | -
rxn16806_c: 7,8-Dihydroneopterin 3'-Triphosphate Acetaldehyde-Lyase (6-Carboxy-5,6,7,8-Tetrahydropterin And Triphosphate-Forming) | H2O + 7,8-Dihydroneopterin 3'-triphosphate <=> 2-amino-4-oxo-3,4,5,6,7,8-hexahydropteridine-6-carboxylate + Acetaldehyde + H+ + Triphosphate | cytosol | 4.1.2.50 | capn:CBG49_03105 | -
rxn03167_c: 2-Amino-4-Hydroxy-6-(Erythro-1,2,3-Trihydroxypropyl) Dihydropteridine Triphosphate Phosphohydrolase (Alkaline Optimum) | 3 H2O + 7,8-Dihydroneopterin 3'-triphosphate => Dihydroneopterin + 3 Phosphate + 2 H+ | cytosol | 3.1.3.1 | capn:CBG49_06135 | -
rxn30368_c: Dihydroneopterin Aldolase | Dihydroneopterin <=> Glycolaldehyde + 6-hydroxymethyl dihydropterin | cytosol | 4.1.2.25 | capn:CBG49_04470 | -
rxn30369_c: 2-Amino-4-hydroxy-6-hydroxymethyl-7,8-dihydropteridine:4- | 6-hydroxymethyl dihydropterin + ABEE <=> H2O + Dihydropteroate | cytosol | 2.5.1.15 | capn:CBG49_13055 | -
rxn19488_c: 7,8-dihydrofolate synthetase | ATP + L-Glutamate + Dihydropteroate => ADP + Phosphate + H+ + Dihydrofolate | cytosol | 6.3.2.12, 6.3.2.17 | capn:CBG49_08680 | -
rxn20499_c: Aminodeoxychorismate Synthase | L-Glutamine + Chorismate <=> L-Glutamate + ADC | cytosol | 2.6.1.85 | capn:CBG49_11670 | -
rxn19071_c: Aminodeoxychorismate Lyase | ADC => Pyruvate + H+ + ABEE | cytosol | 4.1.3.38 | capn:CBG49_11675 | -
rxn30380_c: (2-amino-4-hydroxy-7,8-dihydropteridin-6-yl)methyl-diphosphate:4-aminobenzoate 2-amino-4-hydroxydihydropteridine-6-methenyltransferase | ABEE + 2-Amino-4-hydroxy-6-hydroxymethyl-7-8-dihydropteridinediphosphate => Dihydropteroate + PPi | cytosol | 2.5.1.15 | capn:CBG49_13055 | -

Genes: lhg:JMUB5056_0323, capn:CBG49_09100, capn:CBG49_03105, capn:CBG49_13055, capn:CBG49_11675, capn:CBG49_06135, capn:CBG49_04470, capn:CBG49_11670, capn:CBG49_08680